# Biosynthesis of cofactors - Pseudonocardia sp. HH130630-07 (part 2 of 2)
KEGG pathway phh01240
Organism: Pseudonocardia sp. HH130630-07 (Prokaryotes > Bacteria > Actinomycetota > Pseudonocardia)
Genes are placed on KEGG's reference pathway by orthology. The organism may not use every step.
Only part of this genome's gene assignments is listed here.

De novo pyrimidine biosynthesis, glutamine (+ PRPP) => UMP (module M00051, partly present)
(1) L-Glutamine => Carbamoyl phosphate. 2 ATP + L-Glutamine + HCO3- + H2O <=> 2 ADP + Orthophosphate + L-Glutamate + Carbamoyl phosphate (R00575, EC 6.3.5.5). Catalysed by carbamoyl-phosphate synthase large subunit: carB (AFB00_28305).
(2) Carbamoyl phosphate => N-Carbamoyl-L-aspartate. Carbamoyl phosphate + L-Aspartate <=> Orthophosphate + N-Carbamoyl-L-aspartate (R01397, EC 2.1.3.2). Catalysed by aspartate carbamoyltransferase catalytic subunit: AFB00_28320.
(3) N-Carbamoyl-L-aspartate => (S)-Dihydroorotate. (S)-Dihydroorotate + H2O <=> N-Carbamoyl-L-aspartate (R01993, EC 3.5.2.3). Catalysed by dihydroorotase: pyrC (AFB00_28315).
(4) (S)-Dihydroorotate => Orotate. (S)-Dihydroorotate + Quinone <=> Orotate + Hydroquinone (R01868, EC 1.3.5.2). Catalysed by dihydroorotate dehydrogenase: AFB00_08340.
(5) Orotate + 5-Phospho-alpha-D-ribose 1-diphosphate => Orotidine 5'-phosphate. Orotidine 5'-phosphate + Diphosphate <=> Orotate + 5-Phospho-alpha-D-ribose 1-diphosphate (R01870, EC 2.4.2.10). Catalysed by orotate phosphoribosyltransferase: AFB00_11910.
(6) Orotidine 5'-phosphate => UMP. Orotidine 5'-phosphate <=> UMP + CO2 (R00965, EC 4.1.1.23). Catalysed by orotidine-5'-phosphate decarboxylase: AFB00_28300.

Thiamine biosynthesis, prokaryotes, AIR (+ DXP/glycine) => TMP/TPP (module M00895, partly present)
(1) Sulfur-carrier protein => Adenylyl-[sulfur-carrier protein]. Reaction R07459.
(2) Adenylyl-[sulfur-carrier protein] => Thiocarboxy-[sulfur-carrier protein]. Reaction R07461.
(3) New starting compound: Glycine => Iminoglycine. Glycine + Oxygen <=> Iminoglycine + Hydrogen peroxide (R07463, EC 1.4.3.19). Catalysed by glycine oxidase: AFB00_05140, AFB00_13385.
(4) 1-Deoxy-D-xylulose 5-phosphate + Iminoglycine + Thiocarboxy-[sulfur-carrier protein] => 2-[(2R,5Z)-2-Carboxy-4-methylthiazol-5(2H)-ylidene]ethyl phosphate. 1-Deoxy-D-xylulose 5-phosphate + Iminoglycine + Thiocarboxy-[sulfur-carrier protein] <=> 2-[(2R,5Z)-2-Carboxy-4-methylthiazol-5(2H)-ylidene]ethyl phosphate + Sulfur-carrier protein + 2 H2O (R10247, EC 2.8.1.10). Catalysed by thiazole synthase: thiG (AFB00_13395).
(5) 2-[(2R,5Z)-2-Carboxy-4-methylthiazol-5(2H)-ylidene]ethyl phosphate => 2-(2-Carboxy-4-methylthiazol-5-yl)ethyl phosphate. Reaction R09977.
(6) New starting compound: Aminoimidazole ribotide => 4-Amino-2-methyl-5-(phosphooxymethyl)pyrimidine. Aminoimidazole ribotide + S-Adenosyl-L-methionine <=> 4-Amino-2-methyl-5-(phosphooxymethyl)pyrimidine + 5'-Deoxyadenosine + L-Methionine + Formate + CO (R03472, EC 4.1.99.17). Catalysed by phosphomethylpyrimidine synthase: AFB00_13660.
(7) 4-Amino-2-methyl-5-(phosphooxymethyl)pyrimidine => 4-Amino-5-hydroxymethyl-2-methylpyrimidine diphosphate. ATP + 4-Amino-2-methyl-5-(phosphooxymethyl)pyrimidine <=> ADP + 4-Amino-5-hydroxymethyl-2-methylpyrimidine diphosphate (R04509, EC 2.7.4.7). Catalysed by hydroxymethylpyrimidine/phosphomethylpyrimidine kinase: AFB00_13670.
(8) 4-Amino-5-hydroxymethyl-2-methylpyrimidine diphosphate + 2-(2-Carboxy-4-methylthiazol-5-yl)ethyl phosphate => Thiamin monophosphate. 4-Amino-5-hydroxymethyl-2-methylpyrimidine diphosphate + 2-(2-Carboxy-4-methylthiazol-5-yl)ethyl phosphate <=> Thiamin monophosphate + Diphosphate + CO2 (R10712, EC 2.5.1.3). Catalysed by thiamine-phosphate pyrophosphorylase: AFB00_13380.
(9) Thiamin monophosphate => Thiamin diphosphate. ATP + Thiamin monophosphate <=> ADP + Thiamin diphosphate (R00617, EC 2.7.4.16). Catalysed by thiamine-monophosphate kinase: AFB00_19780.

NAD biosynthesis, aspartate => quinolinate => NAD (module M00115, partly present)
(1) L-Aspartate => Iminoaspartate. Reaction R00481 or R07410 or R07407.
(2) Iminoaspartate => Quinolinate. Quinolinate + 2 H2O + Orthophosphate <=> Iminoaspartate + Glycerone phosphate (R04292, EC 2.5.1.72). Catalysed by quinolinate synthase: AFB00_00565.
(3) Quinolinate => Nicotinate D-ribonucleotide. Nicotinate D-ribonucleotide + Diphosphate + CO2 <=> Quinolinate + 5-Phospho-alpha-D-ribose 1-diphosphate (R03348, EC 2.4.2.19). Catalysed by nicotinate-nucleotide pyrophosphorylase (carboxylating): AFB00_00555.
(4) Nicotinate D-ribonucleotide => Deamino-NAD+. ATP + Nicotinate D-ribonucleotide <=> Diphosphate + Deamino-NAD+ (R03005, EC 2.7.7.18). Catalysed by nicotinate-nucleotide adenylyltransferase: AFB00_02990.
(5) Deamino-NAD+ => NAD+. ATP + Deamino-NAD+ + L-Glutamine + H2O <=> AMP + Diphosphate + NAD+ + L-Glutamate (R00257, EC 6.3.5.1). Catalysed by NAD+ synthase (glutamine-hydrolysing): nadE (AFB00_16670).

Molybdenum cofactor biosynthesis, GTP => molybdenum cofactor (module M00880, partly present)
(1) GTP => (8S)-3',8-Cyclo-7,8-dihydroguanosine 5'-triphosphate. GTP + S-Adenosyl-L-methionine + Reduced acceptor <=> (8S)-3',8-Cyclo-7,8-dihydroguanosine 5'-triphosphate + 5'-Deoxyadenosine + L-Methionine + Acceptor (R09394, EC 4.1.99.22). Catalysed by GTP 3',8-cyclase: AFB00_14035.
(2) (8S)-3',8-Cyclo-7,8-dihydroguanosine 5'-triphosphate => Precursor Z. (8S)-3',8-Cyclo-7,8-dihydroguanosine 5'-triphosphate + H2O <=> Precursor Z + Diphosphate (R11372, EC 4.6.1.17). Catalysed by cyclic pyranopterin monophosphate synthase: AFB00_13490.
(3) Precursor Z => Molybdopterin. Precursor Z + 2 Thiocarboxy-[sulfur-carrier protein] <=> Molybdopterin + 2 Sulfur-carrier protein (R09395, EC 2.8.1.12). Catalysed by molybdopterin synthase catalytic subunit: AFB00_13480.
(4) Molybdopterin => Adenylated molybdopterin. Reaction R09726.
(5) Adenylated molybdopterin => Molybdoenzyme molybdenum cofactor. Adenylated molybdopterin + Molybdate <=> Molybdoenzyme molybdenum cofactor + AMP + H2O (R09735, EC 2.10.1.1). Catalysed by molybdopterin molybdotransferase: AFB00_07235, AFB00_13595.

C1-unit interconversion, prokaryotes (module M00140, partly present)
(1) Tetrahydrofolate => 5,10-Methylenetetrahydrofolate. 5,10-Methylenetetrahydrofolate + Glycine + H2O <=> Tetrahydrofolate + L-Serine (R00945, EC 2.1.2.1). Catalysed by glycine hydroxymethyltransferase: AFB00_04760, AFB00_16015, AFB00_18110.
(2) 5,10-Methylenetetrahydrofolate <=> 5,10-Methenyltetrahydrofolate. 5,10-Methylenetetrahydrofolate + NADP+ <=> 5,10-Methenyltetrahydrofolate + NADPH (R01220, EC 1.5.1.5). Catalysed by methylenetetrahydrofolate dehydrogenase (NADP+) / methenyltetrahydrofolate cyclohydrolase: AFB00_15615, AFB00_18145, AFB00_30935.
(3) 5,10-Methenyltetrahydrofolate <=> 10-Formyltetrahydrofolate. 5,10-Methenyltetrahydrofolate + H2O <=> 10-Formyltetrahydrofolate + H+ (R01655, EC 3.5.4.9). Catalysed by methylenetetrahydrofolate dehydrogenase (NADP+) / methenyltetrahydrofolate cyclohydrolase: AFB00_15615, AFB00_18145, AFB00_30935; methenyltetrahydrofolate cyclohydrolase: AFB00_18140.
(4) 10-Formyltetrahydrofolate => Tetrahydrofolate. Reaction R00943.

Further reactions
* Cobalt-sirohydrochlorin => Cobalt-factor III. Cobalt-sirohydrochlorin + S-Adenosyl-L-methionine <=> Cobalt-factor III + S-Adenosyl-L-homocysteine (R05808, EC 2.1.1.151). Catalysed by precorrin-2 C20-methyltransferase / precorrin-3B C17-methyltransferase: AFB00_23120.
* Cobalt-precorrin 4 => Cobalt-precorrin 5A. Cobalt-precorrin 4 + S-Adenosyl-L-methionine <=> Cobalt-precorrin 5A + S-Adenosyl-L-homocysteine (R05810, EC 2.1.1.271). Catalysed by precorrin-4/cobalt-precorrin-4 C11-methyltransferase: AFB00_26835.
* Cobalt-precorrin 5A => Cobalt-precorrin 5B. Cobalt-precorrin 5A + H2O <=> Cobalt-precorrin 5B + Acetaldehyde (R07772, EC 3.7.1.12). Catalysed by cobalt-precorrin 5A hydrolase: AFB00_22525.
* Cobalt-precorrin 6 => Cobalt-dihydro-precorrin 6. Cobalt-precorrin 6 + NADH + H+ <=> Cobalt-dihydro-precorrin 6 + NAD+ (R05812, EC 1.3.1.106). Catalysed by precorrin-6A/cobalt-precorrin-6A reductase: AFB00_23105.
* Cobalt-dihydro-precorrin 6 => Cobalt-precorrin 7. Cobalt-dihydro-precorrin 6 + S-Adenosyl-L-methionine <=> Cobalt-precorrin 7 + S-Adenosyl-L-homocysteine + CO2 (R07774, EC 2.1.1.196). Catalysed by precorrin-6B C5,15-methyltransferase / cobalt-precorrin-6B C5,C15-methyltransferase: AFB00_26840.
* Cobalt-precorrin 7 => Cobalt-precorrin 8. Cobalt-precorrin 7 + S-Adenosyl-L-methionine <=> Cobalt-precorrin 8 + S-Adenosyl-L-homocysteine (R07775, EC 2.1.1.289). Catalysed by precorrin-6B C5,15-methyltransferase / cobalt-precorrin-6B C5,C15-methyltransferase: AFB00_26840.
* Cobalt-precorrin 8 <=> Cobyrinate (R05814, EC 5.4.99.60). Catalysed by precorrin-8X/cobalt-precorrin-8 methylmutase: cobH.
* Cobyrinate => Cob(II)yrinate a,c diamide. Cobyrinate + 2 L-Glutamine + 2 ATP + 2 H2O <=> Cob(II)yrinate a,c diamide + 2 L-Glutamate + 2 ADP + 2 Orthophosphate (R05815, EC 6.3.5.11). Catalysed by cobyrinic acid a,c-diamide synthase: AFB00_22520.
* Malonyl-[acp] methyl ester => 3-Ketoglutaryl-[acp] methyl ester. Malonyl-[acp] methyl ester + Malonyl-[acyl-carrier protein] <=> 3-Ketoglutaryl-[acp] methyl ester + CO2 + Acyl-carrier protein (R10115, EC 2.3.1.179). Catalysed by 3-oxoacyl-[acyl-carrier-protein] synthase II: AFB00_17670, AFB00_21675.
* 3-Ketoglutaryl-[acp] methyl ester => 3-Hydroxyglutaryl-[acp] methyl ester. 3-Ketoglutaryl-[acp] methyl ester + NADPH + H+ <=> 3-Hydroxyglutaryl-[acp] methyl ester + NADP+ (R10116, EC 1.1.1.100). Catalysed by 3-oxoacyl-[acyl-carrier protein] reductase: AFB00_01255, AFB00_08715, AFB00_12615, fabG (AFB00_12680), AFB00_18825, AFB00_24405, AFB00_25540, AFB00_26590, AFB00_30780.
* Glutaryl-[acp] methyl ester => 3-Ketopimeloyl-[acp] methyl ester. Glutaryl-[acp] methyl ester + Malonyl-[acyl-carrier protein] <=> 3-Ketopimeloyl-[acp] methyl ester + CO2 + Acyl-carrier protein (R10119, EC 2.3.1.179). Catalysed by 3-oxoacyl-[acyl-carrier-protein] synthase II: AFB00_17670, AFB00_21675.
* 3-Ketopimeloyl-[acp] methyl ester => 3-Hydroxypimeloyl-[acp] methyl ester. 3-Ketopimeloyl-[acp] methyl ester + NADPH + H+ <=> 3-Hydroxypimeloyl-[acp] methyl ester + NADP+ (R10120, EC 1.1.1.100). Catalysed by 3-oxoacyl-[acyl-carrier protein] reductase: AFB00_01255, AFB00_08715, AFB00_12615, fabG, AFB00_18825, AFB00_24405, AFB00_25540, AFB00_26590, AFB00_30780.
* 2-Methoxy-6-all-trans-polyprenyl-1,4-benzoquinol => 5-Methoxy-2-methyl-3-(all-trans-polyprenyl)benzene-1,4-diol. S-Adenosyl-L-methionine + 2-Methoxy-6-all-trans-polyprenyl-1,4-benzoquinol <=> S-Adenosyl-L-homocysteine + 5-Methoxy-2-methyl-3-(all-trans-polyprenyl)benzene-1,4-diol (R09737, EC 2.1.1.201). Catalysed by demethylmenaquinone methyltransferase / 2-methoxy-6-polyprenyl-1,4-benzoquinol methylase: AFB00_14560.
* 3-Hydroxy-L-kynurenine => 3-Hydroxyanthranilate. 3-Hydroxy-L-kynurenine + H2O <=> 3-Hydroxyanthranilate + L-Alanine (R02668, EC 3.7.1.3). Catalysed by kynureninase: AFB00_18615.
* D-Fructose 6-phosphate => D-Mannose 6-phosphate. D-Mannose 6-phosphate <=> D-Fructose 6-phosphate (R00772, EC 5.3.1.8). Catalysed by mannose-6-phosphate isomerase: AFB00_16215.
* D-Mannose 1-phosphate => GDP-mannose. GTP + D-Mannose 1-phosphate <=> Diphosphate + GDP-mannose (R00885, EC 2.7.7.13). Catalysed by mannose-1-phosphate guanylyltransferase: AFB00_16155.
* 7,8-Dihydroneopterin => 6-(Hydroxymethyl)-7,8-dihydropterin. 7,8-Dihydroneopterin <=> Glycolaldehyde + 6-(Hydroxymethyl)-7,8-dihydropterin (R03504, EC 4.1.2.25). Catalysed by 7,8-dihydroneopterin aldolase/epimerase/oxygenase: AFB00_12975.
* 6-(Hydroxymethyl)-7,8-dihydropterin => Dihydropteroate. 6-(Hydroxymethyl)-7,8-dihydropterin + 4-Aminobenzoate <=> Dihydropteroate + H2O (R03066, EC 2.5.1.15). Catalysed by dihydropteroate synthase: AFB00_10995, AFB00_12970.
* 6-Hydroxymethyl-7,8-dihydropterin diphosphate => Dihydropteroate. 6-Hydroxymethyl-7,8-dihydropterin diphosphate + 4-Aminobenzoate <=> Diphosphate + Dihydropteroate (R03067, EC 2.5.1.15). Catalysed by dihydropteroate synthase: AFB00_10995, AFB00_12970.
* Dihydropteroate => Dihydrofolate. ATP + Dihydropteroate + L-Glutamate <=> ADP + Orthophosphate + Dihydrofolate (R02237, EC 6.3.2.12, 6.3.2.17). Catalysed by dihydrofolate synthase / folylpolyglutamate synthase: AFB00_03190.
* D-Glucose 1-phosphate => UDP-glucose. UTP + D-Glucose 1-phosphate <=> Diphosphate + UDP-glucose (R00289, EC 2.7.7.9). Catalysed by UTP--glucose-1-phosphate uridylyltransferase: AFB00_07240.
* UDP-glucose => UDP-glucuronate. UDP-glucose + H2O + 2 NAD+ <=> UDP-glucuronate + 2 NADH + 2 H+ (R00286, EC 1.1.1.22). Catalysed by UDPglucose 6-dehydrogenase: AFB00_03955.
* L-Gulonate => L-Gulono-1,4-lactone. L-Gulono-1,4-lactone + H2O <=> L-Gulonate (R02933, EC 3.1.1.17). Catalysed by gluconolactonase: AFB00_08735, AFB00_24645.
* 2-Oxo-3-hydroxy-4-phosphobutanoate <=> O-Phospho-4-hydroxy-L-threonine. O-Phospho-4-hydroxy-L-threonine + 2-Oxoglutarate <=> 2-Oxo-3-hydroxy-4-phosphobutanoate + L-Glutamate (R05085, EC 2.6.1.52). Catalysed by phosphoserine aminotransferase: AFB00_08000.
* Pyridoxine phosphate => Pyridoxal phosphate. Pyridoxine phosphate + Oxygen <=> Hydrogen peroxide + Pyridoxal phosphate (R00278, EC 1.4.3.5). Catalysed by pyridoxamine 5'-phosphate oxidase: AFB00_07990.
* (2S)-Lactyl-2-diphospho-5'-guanosine + 7,8-Didemethyl-8-hydroxy-5-deazariboflavin => Coenzyme F420-0. 7,8-Didemethyl-8-hydroxy-5-deazariboflavin + (2S)-Lactyl-2-diphospho-5'-guanosine <=> Coenzyme F420-0 + GMP (R09398, EC 2.7.8.28). Catalysed by LPPG:FO 2-phospho-L-lactate transferase: AFB00_16165.
* (2R)-O-Phospho-3-sulfolactate => (2R)-3-Sulfolactate. (2R)-O-Phospho-3-sulfolactate + H2O <=> (2R)-3-Sulfolactate + Orthophosphate (R05789, EC 3.1.3.71). Catalysed by 2-phosphosulfolactate phosphatase: AFB00_26305.
* 3-Aminopropanal => beta-Alanine. 3-Aminopropanal + NAD+ + H2O <=> beta-Alanine + NADH + H+ (R00904, EC 1.2.1.3). Catalysed by aldehyde dehydrogenase (NAD+): AFB00_24585, AFB00_27180.
* 8-Amino-7-(carboxyamino)nonanoate => Dethiobiotin. 8-Amino-7-(carboxyamino)nonanoate + ATP <=> Dethiobiotin + ADP + Orthophosphate (R12934, EC 6.3.3.3). Catalysed by dethiobiotin synthetase: AFB00_00605.
* D-Ribose 5-phosphate + D-Glyceraldehyde 3-phosphate + L-Glutamine => Pyridoxal phosphate. D-Ribose 5-phosphate + D-Glyceraldehyde 3-phosphate + L-Glutamine <=> Pyridoxal phosphate + L-Glutamate + 3 H2O + Orthophosphate (R10089, EC 4.3.3.6). Catalysed by pyridoxal 5'-phosphate synthase pdxS subunit: AFB00_28680; pyridoxal 5'-phosphate synthase pdxT subunit: AFB00_28620.
* 7,8-Dihydroneopterin 3'-triphosphate => 7,8-Dihydroneopterin. 7,8-Dihydroneopterin 3'-triphosphate + 3 H2O <=> 7,8-Dihydroneopterin + 3 Orthophosphate (R04620, EC 3.1.3.1). Catalysed by alkaline phosphatase D: AFB00_00015, AFB00_03250.
* Chorismate => 4-Amino-4-deoxychorismate. Chorismate + L-Glutamine <=> 4-Amino-4-deoxychorismate + L-Glutamate (R01716, EC 2.6.1.85). Catalysed by para-aminobenzoate synthetase component II: AFB00_10945; para-aminobenzoate synthetase: AFB00_25400.
* Phylloquinone => Phylloquinol. Phylloquinone + NADH + H+ <=> Phylloquinol + NAD+ (R03816, EC 1.6.5.2). Catalysed by NAD(P)H dehydrogenase (quinone): AFB00_10165; NAD(P)H dehydrogenase (quinone): AFB00_24240.
* Heme => Heme O. Heme + H2O + trans,trans-Farnesyl diphosphate <=> Heme O + Diphosphate (R07411, EC 2.5.1.141). Catalysed by heme o synthase: AFB00_25010.
* Heme O => Heme A. Heme O + H2O + 2 Acceptor <=> Heme A + 2 Reduced acceptor (R07412, EC 1.17.99.9). Catalysed by heme a synthase: AFB00_25045.
* GTP => 7,8-Dihydroneopterin 3'-triphosphate. GTP + H2O <=> 7,8-Dihydroneopterin 3'-triphosphate + Formate (R00424, EC 3.5.4.16). Catalysed by GTP cyclohydrolase IA: AFB00_12965.
* 7,8-Dihydroneopterin 3'-triphosphate => 6-Pyruvoyltetrahydropterin. 7,8-Dihydroneopterin 3'-triphosphate <=> 6-Pyruvoyltetrahydropterin + Triphosphate (R04286, EC 4.2.3.12). Catalysed by 6-pyruvoyltetrahydropterin/6-carboxytetrahydropterin synthase: AFB00_17405.
* 4-Methyl-5-(2-phosphooxyethyl)thiazole + 4-Amino-5-hydroxymethyl-2-methylpyrimidine diphosphate => Thiamin monophosphate. 4-Amino-5-hydroxymethyl-2-methylpyrimidine diphosphate + 4-Methyl-5-(2-phosphooxyethyl)thiazole <=> Diphosphate + Thiamin monophosphate (R03223, EC 2.5.1.3). Catalysed by thiamine-phosphate pyrophosphorylase: AFB00_13380.
* Menaquinone => Menaquinol. Menaquinone + H+ + NADH <=> Menaquinol + NAD+ (R02964, EC 1.6.5.2). Catalysed by NAD(P)H dehydrogenase (quinone): AFB00_10165; NAD(P)H dehydrogenase (quinone): AFB00_24240.
* NAD+ => NADP+. ATP + NAD+ <=> ADP + NADP+ (R00104, EC 2.7.1.23). Catalysed by NAD+ kinase: ppnK (AFB00_23860).
* Tetrahydrofolate <=> THF-L-glutamate. ATP + Tetrahydrofolate + L-Glutamate <=> ADP + Orthophosphate + THF-L-glutamate (R00942, EC 6.3.2.17). Catalysed by dihydrofolate synthase / folylpolyglutamate synthase: AFB00_03190.
* Thiamine => 5-(2-Hydroxyethyl)-4-methylthiazole + 4-Amino-5-hydroxymethyl-2-methylpyrimidine. Thiamine + H2O <=> 4-Amino-5-hydroxymethyl-2-methylpyrimidine + 5-(2-Hydroxyethyl)-4-methylthiazole + H+ (R02133, EC 3.5.99.2). Catalysed by thiaminase (transcriptional activator TenA): AFB00_14840.
* 4-Amino-5-hydroxymethyl-2-methylpyrimidine => 4-Amino-2-methyl-5-(phosphooxymethyl)pyrimidine. ATP + 4-Amino-5-hydroxymethyl-2-methylpyrimidine <=> ADP + 4-Amino-2-methyl-5-(phosphooxymethyl)pyrimidine (R03471, EC 2.7.1.49). Catalysed by hydroxymethylpyrimidine/phosphomethylpyrimidine kinase: AFB00_13670.
* Enzyme N6-(dihydrolipoyl)lysine <=> Enzyme N6-(lipoyl)lysine. Enzyme N6-(dihydrolipoyl)lysine + NAD+ <=> Enzyme N6-(lipoyl)lysine + NADH + H+ (R07618, EC 1.8.1.4). Catalysed by dihydrolipoyl dehydrogenase: AFB00_01455, AFB00_26170.
* L-Methionine => S-Adenosyl-L-methionine. Orthophosphate + Diphosphate + S-Adenosyl-L-methionine <=> ATP + L-Methionine + H2O (R00177, EC 2.5.1.6). Catalysed by S-adenosylmethionine synthetase: AFB00_28270.
* Nicotinamide => Nicotinate. Nicotinamide + H2O <=> Nicotinate + Ammonia (R01268, EC 3.5.1.19). Catalysed by nicotinamidase/pyrazinamidase: AFB00_17270, AFB00_18170.
* Nicotinate => Nicotinate D-ribonucleotide. Nicotinate D-ribonucleotide + Diphosphate + ADP + Orthophosphate <=> Nicotinate + 5-Phospho-alpha-D-ribose 1-diphosphate + ATP + H2O + H+ (R01724, EC 6.3.4.21). Catalysed by nicotinate phosphoribosyltransferase: AFB00_18175.
* Cob(I)alamin => Cobamide coenzyme. ATP + Cob(I)alamin <=> Triphosphate + Cobamide coenzyme (R01492, EC 2.5.1.17). Catalysed by cob(I)alamin adenosyltransferase: AFB00_04700; cob(I)alamin adenosyltransferase: AFB00_22515.
* 3-(4-Hydroxyphenyl)pyruvate => Homogentisate. 3-(4-Hydroxyphenyl)pyruvate + Oxygen <=> Homogentisate + CO2 (R02521, EC 1.13.11.27). Catalysed by 4-hydroxyphenylpyruvate dioxygenase: AFB00_13265.
* L-Cysteine => [Enzyme]-S-sulfanylcysteine. [Enzyme]-cysteine + L-Cysteine <=> [Enzyme]-S-sulfanylcysteine + L-Alanine (R07460, EC 2.8.1.7). Catalysed by cysteine desulfurase: AFB00_04370.
* THF-polyglutamate <=> THF-polyglutamate. ATP + THF-polyglutamate(n) + L-Glutamate <=> ADP + Orthophosphate + THF-polyglutamate(n+1) (R04241, EC 6.3.2.17). Catalysed by dihydrofolate synthase / folylpolyglutamate synthase: AFB00_03190.

Other genes on the map
* AFB00_12980: 2-amino-4-hydroxy-6-hydroxymethyldihydropteridine pyrophosphokinase [K00950; EC 2.7.6.3]

Modules complete in this genome
* Adenine ribonucleotide biosynthesis, IMP => ADP,ATP (M00049)
* Pyrimidine ribonucleotide biosynthesis, UMP => UDP/UTP,CDP/CTP (M00052)
* Pantothenate biosynthesis, valine/L-aspartate => pantothenate (M00119)
* Coenzyme A biosynthesis, pantothenate => CoA (M00120)
* Biotin biosynthesis, pimeloyl-ACP/CoA => biotin (M00123)
* Siroheme biosynthesis, glutamyl-tRNA => siroheme (M00846)
* Lipoic acid biosynthesis, plants and bacteria, octanoyl-ACP => dihydrolipoyl-E2/H (M00881)
* Heme biosynthesis, bacteria, glutamyl-tRNA => coproporphyrin III => heme (M00926)
* Cobalamin biosynthesis, aerobic, uroporphyrinogen III => precorrin 2 => cobyrinate a,c-diamide (M00925)
* Pyridoxal phosphate biosynthesis, R5P + glyceraldehyde-3P + glutamine => pyridoxal-P (M00916)
